One subsystem of AGORA2 Staphylococcus capitis VCU116, a genome-scale metabolic model of Staphylococcus capitis VCU116, version 2.01: 5 reactions and 7 genes.

1. 2-hydroxyglutarate dehydrogenase, EC 1.1.99.2
   2-Oxoglutarate + proton + Nicotinamide adenine dinucleotide - reduced <=> 2-hydroxyglutarate + Nicotinamide adenine dinucleotide  (cytosol)
   Genes: WP_002434671.1

2. acetolactate decarboxylase, EC 4.1.1.5
   (S)-2-Acetolactate + proton => (R)-Acetoin + Carbon dioxide  (cytosol)
   Genes: WP_002432571.1 or SEVCU116_RS08330

3. R R butanediol dehydrogenase, EC 1.1.1.4
   R R 2 3 Butanediol + Nicotinamide adenine dinucleotide <=> (R)-Acetoin + proton + Nicotinamide adenine dinucleotide - reduced  (cytosol)
   Genes: SEVCU116_RS04180

4. acyl-CoA dehydrogenase (butanoyl-CoA), EC 1.3.8.1
   crotonoyl-CoA(4-) + proton + Nicotinamide adenine dinucleotide - reduced <=> Butanoyl-CoA + Nicotinamide adenine dinucleotide  (cytosol)
   Genes: SEVCU116_RS03155

5. (R)-3-Hydroxybutanoate:NAD+ oxidoreductase, EC 1.1.1.30
   (R)-3-hydroxybutyrate + Nicotinamide adenine dinucleotide <=> Acetoacetate + proton + Nicotinamide adenine dinucleotide - reduced  (cytosol)
   Genes: SEVCU116_RS06830 or WP_002434955.1

Genes: WP_002434671.1, WP_002432571.1, SEVCU116_RS08330, SEVCU116_RS03155, SEVCU116_RS06830, WP_002434955.1, SEVCU116_RS04180

Subsystem: Butanoate metabolism